A KEGG organism pathway
Organism: Tessaracoccus flavus (Prokaryotes > Bacteria > Actinomycetota > Tessaracoccus) (part 2 of 6)
Projected from a reference pathway through KEGG orthologs, so not all of it need apply to this organism.

Reaction sequence 15
2) 5,10-Methylenetetrahydrofolate <=> 5,10-Methenyltetrahydrofolate. 5,10-Methylenetetrahydrofolate + NADP+ <=> 5,10-Methenyltetrahydrofolate + NADPH (R01220, EC 1.5.1.5). Catalysed by methylenetetrahydrofolate dehydrogenase (NADP+) / methenyltetrahydrofolate cyclohydrolase: RPIT_09840.
3) 5,10-Methenyltetrahydrofolate <=> 10-Formyltetrahydrofolate. 5,10-Methenyltetrahydrofolate + H2O <=> 10-Formyltetrahydrofolate + H+ (R01655, EC 3.5.4.9). Catalysed by methylenetetrahydrofolate dehydrogenase (NADP+) / methenyltetrahydrofolate cyclohydrolase: RPIT_09840.
4) 10-Formyltetrahydrofolate <=> Tetrahydrofolate. Tetrahydrofolate + Formate + ATP <=> ADP + Orthophosphate + 10-Formyltetrahydrofolate (R00943, EC 6.3.4.3). Catalysed by formate--tetrahydrofolate ligase: RPIT_06035.

Reaction sequence 16
1) alpha-D-Glucose <=> alpha-D-Glucose 6-phosphate. Reaction R01786 (RPIT_12395), as in step 1 of reaction sequence 4. Alternatively: Reaction R02189 (RPIT_00655), as in step 1 of reaction sequence 4.
2) alpha-D-Glucose 6-phosphate <=> D-Glucose 1-phosphate. D-Glucose 1-phosphate <=> alpha-D-Glucose 6-phosphate (R00959, EC 5.4.2.2). Catalysed by phosphoglucomutase: RPIT_06595.
3) D-Glucose 1-phosphate <=> UDP-glucose. UTP + D-Glucose 1-phosphate <=> Diphosphate + UDP-glucose (R00289, EC 2.7.7.9). Catalysed by UTP--glucose-1-phosphate uridylyltransferase: RPIT_11055.

Reaction sequence 17
1) Glycine + Lipoylprotein <=> [Protein]-S8-aminomethyldihydrolipoyllysine + CO2 (R03425, EC 1.4.4.2). Catalysed by glycine cleavage system P protein (glycine dehydrogenase): RPIT_04130.
2) [Protein]-S8-aminomethyldihydrolipoyllysine + Tetrahydrofolate <=> Dihydrolipoylprotein + 5,10-Methylenetetrahydrofolate + Ammonia (R04125, EC 2.1.2.10). Catalysed by glycine cleavage system T protein (aminomethyltransferase): gcvT (RPIT_04140).
3) Dihydrolipoylprotein <=> Lipoylprotein. Dihydrolipoylprotein + NAD+ <=> Lipoylprotein + NADH + H+ (R03815, EC 1.8.1.4). Catalysed by dihydrolipoyl dehydrogenase: RPIT_03585, RPIT_05955, RPIT_11435.
4) From the substrate of step 2: Glycine + Tetrahydrofolate <=> Ammonia + 5,10-Methylenetetrahydrofolate. Glycine + Tetrahydrofolate + NAD+ <=> 5,10-Methylenetetrahydrofolate + Ammonia + CO2 + NADH + H+ (R01221, EC 1.4.1.27). Catalysed by glycine cleavage system P protein (glycine dehydrogenase): RPIT_04130; dihydrolipoyl dehydrogenase: RPIT_03585, RPIT_05955, RPIT_11435; glycine cleavage system T protein (aminomethyltransferase): gcvT; glycine cleavage system H protein: RPIT_04135.

Reaction sequence 18
1) Nitrate <=> Nitrite. Nitrite + Acceptor + H2O <=> Nitrate + Reduced acceptor (R00798, EC 1.7.99.-). Catalysed by assimilatory nitrate reductase electron transfer subunit: RPIT_10895; nitrate reductase / nitrite oxidoreductase, alpha subunit: RPIT_02130; nitrate reductase / nitrite oxidoreductase, beta subunit: RPIT_02135; assimilatory nitrate reductase catalytic subunit: RPIT_10900; nitrate reductase gamma subunit: RPIT_02145. Alternatively: Nitrate + Hydroquinone <=> Nitrite + Quinone + H2O (R09497, EC 1.7.5.1). Catalysed by nitrate reductase / nitrite oxidoreductase, alpha subunit: RPIT_02130; nitrate reductase / nitrite oxidoreductase, beta subunit: RPIT_02135; nitrate reductase gamma subunit: RPIT_02145.
2) Nitrite <=> Ammonia. Ammonia + 3 NAD+ + 2 H2O <=> Nitrite + 3 NADH + 3 H+ (R00787, EC 1.7.1.15). Catalysed by nitrite reductase (NADH) large subunit: RPIT_10890. Alternatively: Ammonia + 2 H2O + 6 Ferricytochrome c <=> Nitrite + 6 Ferrocytochrome c + 6 H+ (R05712, EC 1.7.2.2). Catalysed by nitrite reductase (cytochrome c-552): RPIT_02430; cytochrome c nitrite reductase small subunit: RPIT_02425.

Reaction sequence 19
1) 3-Methyl-2-oxobutanoic acid + Acetyl-CoA <=> alpha-Isopropylmalate. alpha-Isopropylmalate + CoA <=> Acetyl-CoA + 3-Methyl-2-oxobutanoic acid + H2O (R01213, EC 2.3.3.13). Catalysed by 2-isopropylmalate synthase: RPIT_05035, RPIT_07940.
2) alpha-Isopropylmalate => (2R,3S)-3-Isopropylmalate. alpha-Isopropylmalate <=> 2-Isopropylmaleate + H2O (R03968, EC 4.2.1.33). Catalysed by 3-isopropylmalate/(R)-2-methylmalate dehydratase large subunit: RPIT_07905; 3-isopropylmalate/(R)-2-methylmalate dehydratase small subunit: RPIT_07900. Then: (2R,3S)-3-Isopropylmalate <=> 2-Isopropylmaleate + H2O (R04001, EC 4.2.1.33). Catalysed by 3-isopropylmalate/(R)-2-methylmalate dehydratase large subunit: RPIT_07905; 3-isopropylmalate/(R)-2-methylmalate dehydratase small subunit: RPIT_07900.
3) (2R,3S)-3-Isopropylmalate <=> 4-Methyl-2-oxopentanoate. (2R,3S)-3-Isopropylmalate + NAD+ <=> (2S)-2-Isopropyl-3-oxosuccinate + NADH + H+ (R04426, EC 1.1.1.85). Catalysed by 3-isopropylmalate dehydrogenase: RPIT_07945. Then: 4-Methyl-2-oxopentanoate + CO2 <=> (2S)-2-Isopropyl-3-oxosuccinate (R01652). Non-enzymatic.

Reaction sequence 20
1) Pyruvate + Thiamin diphosphate => 2-(alpha-Hydroxyethyl)thiamine diphosphate. Pyruvate + Thiamin diphosphate <=> 2-(alpha-Hydroxyethyl)thiamine diphosphate + CO2 (R00014, EC 1.2.4.1, 2.2.1.6). Catalysed by pyruvate dehydrogenase E1 component: RPIT_05250; acetolactate synthase I/II/III large subunit: RPIT_07970; acetolactate synthase I/III small subunit: RPIT_07965.
2) 2-(alpha-Hydroxyethyl)thiamine diphosphate + Enzyme N6-(lipoyl)lysine <=> [Dihydrolipoyllysine-residue acetyltransferase] S-acetyldihydrolipoyllysine + Thiamin diphosphate (R03270, EC 1.2.4.1). Catalysed by pyruvate dehydrogenase E1 component: RPIT_05250.
3) [Dihydrolipoyllysine-residue acetyltransferase] S-acetyldihydrolipoyllysine => Acetyl-CoA + Enzyme N6-(dihydrolipoyl)lysine. Acetyl-CoA + Enzyme N6-(dihydrolipoyl)lysine <=> CoA + [Dihydrolipoyllysine-residue acetyltransferase] S-acetyldihydrolipoyllysine (R02569, EC 2.3.1.12). Catalysed by pyruvate dehydrogenase E2 component (dihydrolipoyllysine-residue acetyltransferase): RPIT_03580, RPIT_11440.
Alternative to steps 1-3: Pyruvate <=> Acetyl-CoA. Pyruvate + CoA + NAD+ <=> Acetyl-CoA + CO2 + NADH + H+ (R00209, EC 1.2.1.104). Catalysed by pyruvate dehydrogenase E1 component: RPIT_05250; dihydrolipoyl dehydrogenase: RPIT_03585, RPIT_05955, RPIT_11435; pyruvate dehydrogenase E2 component (dihydrolipoyllysine-residue acetyltransferase): RPIT_03580, RPIT_11440. Alternatively: 2 Reduced ferredoxin + Acetyl-CoA + CO2 + 2 H+ <=> 2 Oxidized ferredoxin + Pyruvate + CoA (R01196, EC 1.2.7.1, 1.2.7.11). Catalysed by 2-oxoglutarate/2-oxoacid ferredoxin oxidoreductase subunit alpha: RPIT_00030, RPIT_02720; 2-oxoglutarate/2-oxoacid ferredoxin oxidoreductase subunit beta: RPIT_00035, RPIT_02715; pyruvate-ferredoxin/flavodoxin oxidoreductase: RPIT_11095. Alternatively: Pyruvate + CoA + Oxidized flavodoxin <=> Acetyl-CoA + CO2 + Reduced flavodoxin (R10866, EC 1.2.8.1). Catalysed by pyruvate-ferredoxin/flavodoxin oxidoreductase: RPIT_11095.
4) Enzyme N6-(dihydrolipoyl)lysine <=> Enzyme N6-(lipoyl)lysine. Reaction R07618 (RPIT_03585, RPIT_05955, RPIT_11435), as in step 6 of reaction sequence 1.

Reaction sequence 21
1) D-Glucose 1-phosphate <=> dTDP-glucose. dTTP + D-Glucose 1-phosphate <=> Diphosphate + dTDP-glucose (R02328, EC 2.7.7.24). Catalysed by glucose-1-phosphate thymidylyltransferase: RPIT_02555, RPIT_12640.
2) dTDP-glucose <=> dTDP-4-oxo-6-deoxy-D-glucose. dTDP-glucose <=> dTDP-4-oxo-6-deoxy-D-glucose + H2O (R06513, EC 4.2.1.46). Catalysed by dTDP-glucose 4,6-dehydratase: RPIT_12645.
3) dTDP-4-oxo-6-deoxy-D-glucose <=> dTDP-4-dehydro-beta-L-rhamnose (R06514, EC 5.1.3.13). Catalysed by dTDP-4-dehydrorhamnose 3,5-epimerase/reductase: RPIT_12650, RPIT_13980.
4) dTDP-4-dehydro-beta-L-rhamnose <=> dTDP-L-rhamnose. dTDP-L-rhamnose + NADP+ <=> dTDP-4-dehydro-beta-L-rhamnose + NADPH + H+ (R02777, EC 1.1.1.133). Catalysed by dTDP-4-dehydrorhamnose 3,5-epimerase/reductase: RPIT_12650, RPIT_13980.

Reaction sequence 22 (genes listed for only part of it)
1) D-Glucose 1-phosphate <=> UDP-glucose. Reaction R00289 (RPIT_11055), as in step 3 of reaction sequence 16.
2) UDP-glucose <=> Amylose. UDP-glucose + Amylose <=> UDP + Amylose (R00292, EC 2.4.1.11). Catalysed by glycogen synthase: RPIT_00520.
3) From the substrate of step 1: D-Glucose 1-phosphate <=> ADP-glucose. ATP + D-Glucose 1-phosphate <=> Diphosphate + ADP-glucose (R00948, EC 2.7.7.27). Catalysed by glucose-1-phosphate adenylyltransferase: RPIT_10165, RPIT_13025.
4) ADP-glucose <=> Amylose. Reaction R02421. No gene is listed for this step.
5) Amylose <=> Starch (R02110, EC 2.4.1.18). Catalysed by 1,4-alpha-glucan branching enzyme: RPIT_06560, RPIT_11340.

Reaction sequence 23
1) L-Ornithine <=> L-Glutamate 5-semialdehyde. L-Ornithine + 2-Oxoglutarate <=> L-Glutamate 5-semialdehyde + L-Glutamate (R00667, EC 2.6.1.13). Catalysed by ornithine--oxo-acid transaminase: RPIT_07180.
2) L-Glutamate 5-semialdehyde <=> (S)-1-Pyrroline-5-carboxylate. L-Glutamate 5-semialdehyde <=> (S)-1-Pyrroline-5-carboxylate + H2O (R03314). Non-enzymatic.
3) (S)-1-Pyrroline-5-carboxylate <=> L-Proline. L-Proline + NAD+ <=> (S)-1-Pyrroline-5-carboxylate + NADH + H+ (R01248, EC 1.5.1.2). Catalysed by pyrroline-5-carboxylate reductase: RPIT_01685. Alternatively: L-Proline + NADP+ <=> (S)-1-Pyrroline-5-carboxylate + NADPH + H+ (R01251, EC 1.5.1.2). Catalysed by pyrroline-5-carboxylate reductase: RPIT_01685.
4) L-Proline <=> (S)-1-Pyrroline-5-carboxylate. L-Proline + Quinone <=> (S)-1-Pyrroline-5-carboxylate + Hydroquinone (R01253, EC 1.5.5.2). Catalysed by proline dehydrogenase: RPIT_01670; RHH-type transcriptional regulator, proline utilization regulon repressor / proline dehydrogenase / delta 1-pyrroline-5-carboxylate dehydrogenase: RPIT_04635.

Reaction sequence 24
1) 5-(2-Hydroxyethyl)-4-methylthiazole <=> 4-Methyl-5-(2-phosphooxyethyl)thiazole. ATP + 5-(2-Hydroxyethyl)-4-methylthiazole <=> ADP + 4-Methyl-5-(2-phosphooxyethyl)thiazole (R04448, EC 2.7.1.50). Catalysed by hydroxyethylthiazole kinase: RPIT_11835.
2) New starting compound: 4-Amino-5-hydroxymethyl-2-methylpyrimidine <=> 4-Amino-2-methyl-5-(phosphooxymethyl)pyrimidine. ATP + 4-Amino-5-hydroxymethyl-2-methylpyrimidine <=> ADP + 4-Amino-2-methyl-5-(phosphooxymethyl)pyrimidine (R03471, EC 2.7.1.49). Catalysed by hydroxymethylpyrimidine/phosphomethylpyrimidine kinase: RPIT_11845.
3) 4-Amino-2-methyl-5-(phosphooxymethyl)pyrimidine <=> 4-Amino-5-hydroxymethyl-2-methylpyrimidine diphosphate. ATP + 4-Amino-2-methyl-5-(phosphooxymethyl)pyrimidine <=> ADP + 4-Amino-5-hydroxymethyl-2-methylpyrimidine diphosphate (R04509, EC 2.7.4.7). Catalysed by hydroxymethylpyrimidine/phosphomethylpyrimidine kinase: RPIT_11845.
4) 4-Amino-5-hydroxymethyl-2-methylpyrimidine diphosphate + 4-Methyl-5-(2-phosphooxyethyl)thiazole <=> Thiamin monophosphate. 4-Amino-5-hydroxymethyl-2-methylpyrimidine diphosphate + 4-Methyl-5-(2-phosphooxyethyl)thiazole <=> Diphosphate + Thiamin monophosphate (R03223, EC 2.5.1.3). Catalysed by thiamine-phosphate pyrophosphorylase: RPIT_03815, RPIT_11840.

Reaction sequence 25
1) 3-Phospho-D-glycerate <=> 3-Phosphonooxypyruvate. 3-Phospho-D-glycerate + NAD+ <=> 3-Phosphonooxypyruvate + NADH + H+ (R01513, EC 1.1.1.95). Catalysed by D-3-phosphoglycerate dehydrogenase / 2-oxoglutarate reductase: RPIT_06830.
2) 3-Phosphonooxypyruvate <=> O-Phospho-L-serine. O-Phospho-L-serine + 2-Oxoglutarate <=> 3-Phosphonooxypyruvate + L-Glutamate (R04173, EC 2.6.1.52). Catalysed by phosphoserine aminotransferase: RPIT_11125.
3) O-Phospho-L-serine <=> L-Serine. O-Phospho-L-serine + H2O <=> L-Serine + Orthophosphate (R00582, EC 3.1.3.3). Catalysed by phosphoserine phosphatase: RPIT_00765.

Reaction sequence 26
1) Chorismate <=> Prephenate (R01715, EC 5.4.99.5). Catalysed by chorismate mutase: RPIT_09945.
2) Prephenate <=> Phenylpyruvate. Prephenate <=> Phenylpyruvate + H2O + CO2 (R01373, EC 4.2.1.51). Catalysed by prephenate dehydratase: RPIT_00415.
3) Phenylpyruvate <=> L-Phenylalanine. L-Phenylalanine + 2-Oxoglutarate <=> Phenylpyruvate + L-Glutamate (R00694, EC 2.6.1.57, 2.6.1.9). Catalysed by histidinol-phosphate aminotransferase: RPIT_06375; aromatic-amino-acid transaminase: RPIT_06935.

Reaction sequence 27
1) Chorismate <=> Prephenate. Reaction R01715 (RPIT_09945), as in step 1 of reaction sequence 26.
2) Prephenate <=> 3-(4-Hydroxyphenyl)pyruvate. Prephenate + NAD+ <=> 3-(4-Hydroxyphenyl)pyruvate + CO2 + NADH + H+ (R01728, EC 1.3.1.12). Catalysed by prephenate dehydrogenase: RPIT_06100.
3) 3-(4-Hydroxyphenyl)pyruvate <=> L-Tyrosine. L-Tyrosine + 2-Oxoglutarate <=> 3-(4-Hydroxyphenyl)pyruvate + L-Glutamate (R00734, EC 2.6.1.57, 2.6.1.9). Catalysed by histidinol-phosphate aminotransferase: RPIT_06375; aromatic-amino-acid transaminase: RPIT_06935.

Reaction sequence 28
1) L-Glutamate <=> L-Glutamyl 5-phosphate. ATP + L-Glutamate <=> ADP + L-Glutamyl 5-phosphate (R00239, EC 2.7.2.11). Catalysed by glutamate 5-kinase: RPIT_04680.
2) L-Glutamyl 5-phosphate <=> L-Glutamate 5-semialdehyde. L-Glutamate 5-semialdehyde + Orthophosphate + NADP+ <=> L-Glutamyl 5-phosphate + NADPH + H+ (R03313, EC 1.2.1.41). Catalysed by glutamate-5-semialdehyde dehydrogenase: RPIT_04690.
3) L-Glutamate 5-semialdehyde <=> (S)-1-Pyrroline-5-carboxylate. L-Glutamate 5-semialdehyde <=> (S)-1-Pyrroline-5-carboxylate + H2O (R03314). Non-enzymatic.
4) (S)-1-Pyrroline-5-carboxylate <=> L-Proline. Reaction R01251 (RPIT_01685), as in step 3 of reaction sequence 23.

Reaction sequence 29
1) Carbamoyl phosphate + L-Ornithine <=> L-Citrulline. Carbamoyl phosphate + L-Ornithine <=> Orthophosphate + L-Citrulline (R01398, EC 2.1.3.3). Catalysed by ornithine carbamoyltransferase: RPIT_00340.
2) L-Citrulline + L-Aspartate <=> N-(L-Arginino)succinate. ATP + L-Citrulline + L-Aspartate <=> AMP + Diphosphate + N-(L-Arginino)succinate (R01954, EC 6.3.4.5). Catalysed by argininosuccinate synthase: RPIT_00465.
3) N-(L-Arginino)succinate <=> L-Arginine + Fumarate. N-(L-Arginino)succinate <=> Fumarate + L-Arginine (R01086, EC 4.3.2.1). Catalysed by argininosuccinate lyase: RPIT_08195.

Reaction sequence 30
1) D-Fructose 6-phosphate <=> D-Mannose 6-phosphate. D-Mannose 6-phosphate <=> D-Fructose 6-phosphate (R00772, EC 5.3.1.8). Catalysed by mannose-6-phosphate isomerase: RPIT_11215, RPIT_11660.
2) D-Mannose 6-phosphate <=> D-Mannose 1-phosphate (R01818, EC 5.4.2.8). Catalysed by phosphomannomutase: manB (RPIT_09575), RPIT_09710.
3) D-Mannose 1-phosphate <=> GDP-mannose. GTP + D-Mannose 1-phosphate <=> Diphosphate + GDP-mannose (R00885, EC 2.7.7.13). Catalysed by mannose-1-phosphate guanylyltransferase: RPIT_09610.

Reaction sequence 31
1) L-Serine <=> O-Acetyl-L-serine. L-Serine + Acetyl-CoA <=> O-Acetyl-L-serine + CoA (R00586, EC 2.3.1.30). Catalysed by serine O-acetyltransferase: RPIT_10335.
2) O-Acetyl-L-serine + Hydrogen sulfide <=> L-Cysteine. O-Acetyl-L-serine + Hydrogen sulfide <=> L-Cysteine + Acetate (R00897, EC 2.5.1.47). Catalysed by cysteine synthase: RPIT_09930.

Reaction sequence 32
1) Acetyl-CoA <=> Acetyl phosphate. Acetyl-CoA + Orthophosphate <=> CoA + Acetyl phosphate (R00230, EC 2.3.1.8). Catalysed by phosphate acetyltransferase: RPIT_14425.
2) Acetyl phosphate <=> Acetate. ATP + Acetate <=> ADP + Acetyl phosphate (R00315, EC 2.7.2.1). Catalysed by acetate kinase: RPIT_14420.

Reaction sequence 33
1) Starch <=> D-Glucose 1-phosphate. Starch + Orthophosphate <=> Amylose + D-Glucose 1-phosphate (R02111, EC 2.4.1.1). Catalysed by glycogen phosphorylase: RPIT_11875; 4-alpha-glucanotransferase: RPIT_09535; glycogen debranching enzyme: RPIT_06545.
2) D-Glucose 1-phosphate <=> D-Glucose 6-phosphate (R08639, EC 5.4.2.2). Catalysed by phosphoglucomutase: RPIT_06595.

Reaction sequence 34
1) UDP-N-acetyl-alpha-D-glucosamine <=> UDP-N-acetyl-D-mannosamine (R00420, EC 5.1.3.14). Catalysed by UDP-N-acetylglucosamine 2-epimerase (non-hydrolysing): RPIT_00545.
2) UDP-N-acetyl-D-mannosamine <=> UDP-N-acetyl-D-mannosaminouronate. UDP-N-acetyl-D-mannosamine + 2 NAD+ + H2O <=> UDP-N-acetyl-D-mannosaminouronate + 2 NADH + 2 H+ (R03317, EC 1.1.1.336). Catalysed by UDP-N-acetyl-D-mannosaminuronic acid dehydrogenase: RPIT_00550.

Reaction sequence 35 (genes listed for only part of it)
1) Acetyl-CoA <=> Pyruvate. Reaction R01196 (RPIT_00030, RPIT_02720, RPIT_00035, RPIT_02715, RPIT_11095), as in the alternative to steps 1-3 of reaction sequence 20. Alternatively: Reaction R10866 (RPIT_11095), as in the alternative to steps 1-3 of reaction sequence 20.
2) Pyruvate <=> Phosphoenolpyruvate. ATP + Pyruvate + Orthophosphate <=> AMP + Phosphoenolpyruvate + Diphosphate (R00206, EC 2.7.9.1). Catalysed by pyruvate, orthophosphate dikinase: RPIT_14345.
3) Phosphoenolpyruvate <=> Oxaloacetate. Reaction R00345. No gene is listed for this step.
Alternative to steps 2-3: Pyruvate <=> Oxaloacetate. ATP + Pyruvate + HCO3- <=> ADP + Orthophosphate + Oxaloacetate (R00344, EC 6.4.1.1). Catalysed by pyruvate carboxylase: RPIT_11140.
4) Oxaloacetate <=> (S)-Malate. Reaction R00342 (RPIT_09820), as in step 10 of reaction sequence 1.
5) (S)-Malate <=> Fumarate. Reaction R01082 (RPIT_14090, RPIT_12945), as in step 9 of reaction sequence 1.
6) Fumarate <=> Succinate. Reaction R02164 (sdhA, RPIT_08570, RPIT_08580), as in step 8 of reaction sequence 1.
7) Succinate <=> Succinyl-CoA. Reaction R00405 (RPIT_09865, RPIT_09870), as in step 7 of reaction sequence 1.
8) Succinyl-CoA <=> 2-Oxoglutarate. Reaction R01197 (RPIT_00030, RPIT_02720, RPIT_00035, RPIT_02715), as in the alternative to steps 4-5 of reaction sequence 1.
9) 2-Oxoglutarate <=> Isocitrate. Reaction R00267 (RPIT_02410), as in step 3 of reaction sequence 1.
10) Isocitrate <=> cis-Aconitate. Reaction R01900 (acnA), as in step 2 of reaction sequence 1.
11) cis-Aconitate <=> Citrate. Reaction R01325 (acnA), as in step 2 of reaction sequence 1.
12) Citrate <=> (3S)-Citryl-CoA. Reaction R01322. No gene is listed for this step.
13) (3S)-Citryl-CoA <=> Oxaloacetate + Acetyl-CoA. Reaction R00354. No gene is listed for this step.

Reaction sequence 36 (genes listed for only part of it)
1) GTP <=> Formamidopyrimidine nucleoside triphosphate. GTP + H2O <=> Formamidopyrimidine nucleoside triphosphate (R00428, EC 3.5.4.16). Catalysed by GTP cyclohydrolase IA: RPIT_01570.
2) Formamidopyrimidine nucleoside triphosphate <=> 2,5-Diaminopyrimidine nucleoside triphosphate. Formamidopyrimidine nucleoside triphosphate + H2O <=> 2,5-Diaminopyrimidine nucleoside triphosphate + Formate (R05046, EC 3.5.4.16). Catalysed by GTP cyclohydrolase IA: RPIT_01570.
3) 2,5-Diaminopyrimidine nucleoside triphosphate <=> 2,5-Diamino-6-(5'-triphosphoryl-3',4'-trihydroxy-2'-oxopentyl)-amino-4-oxopyrimidine (R05048, EC 3.5.4.16). Catalysed by GTP cyclohydrolase IA: RPIT_01570.
4) 2,5-Diamino-6-(5'-triphosphoryl-3',4'-trihydroxy-2'-oxopentyl)-amino-4-oxopyrimidine <=> 7,8-Dihydroneopterin 3'-triphosphate. 7,8-Dihydroneopterin 3'-triphosphate + H2O <=> 2,5-Diamino-6-(5'-triphosphoryl-3',4'-trihydroxy-2'-oxopentyl)-amino-4-oxopyrimidine (R04639, EC 3.5.4.16). Catalysed by GTP cyclohydrolase IA: RPIT_01570.
5) 7,8-Dihydroneopterin 3'-triphosphate <=> Dihydroneopterin phosphate. Reaction R04638. No gene is listed for this step.
6) Dihydroneopterin phosphate <=> 7,8-Dihydroneopterin. Reaction R04621. No gene is listed for this step.
7) 7,8-Dihydroneopterin <=> 6-(Hydroxymethyl)-7,8-dihydropterin. 7,8-Dihydroneopterin <=> Glycolaldehyde + 6-(Hydroxymethyl)-7,8-dihydropterin (R03504, EC 4.1.2.25). Catalysed by 7,8-dihydroneopterin aldolase/epimerase/oxygenase: RPIT_01580.
8) 6-(Hydroxymethyl)-7,8-dihydropterin <=> 6-Hydroxymethyl-7,8-dihydropterin diphosphate. ATP + 6-(Hydroxymethyl)-7,8-dihydropterin <=> AMP + 6-Hydroxymethyl-7,8-dihydropterin diphosphate (R03503, EC 2.7.6.3). Catalysed by 2-amino-4-hydroxy-6-hydroxymethyldihydropteridine diphosphokinase: RPIT_01585.
9) From the product of step 7: 6-(Hydroxymethyl)-7,8-dihydropterin <=> Dihydropteroate. 6-(Hydroxymethyl)-7,8-dihydropterin + 4-Aminobenzoate <=> Dihydropteroate + H2O (R03066, EC 2.5.1.15). Catalysed by dihydropteroate synthase: RPIT_01575, RPIT_01595; dihydropteroate synthase type 1: RPIT_14665.
10) From the product of step 8: 6-Hydroxymethyl-7,8-dihydropterin diphosphate <=> Dihydropteroate. 6-Hydroxymethyl-7,8-dihydropterin diphosphate + 4-Aminobenzoate <=> Diphosphate + Dihydropteroate (R03067, EC 2.5.1.15). Catalysed by dihydropteroate synthase: RPIT_01575, RPIT_01595; dihydropteroate synthase type 1: RPIT_14665.
11) Dihydropteroate <=> Dihydrofolate. ATP + Dihydropteroate + L-Glutamate <=> ADP + Orthophosphate + Dihydrofolate (R02237, EC 6.3.2.12, 6.3.2.17). Catalysed by dihydrofolate synthase / folylpolyglutamate synthase: RPIT_08775.
12) Dihydrofolate <=> Tetrahydrofolate. Tetrahydrofolate + NAD+ <=> Dihydrofolate + NADH + H+ (R00936, EC 1.5.1.3). Catalysed by dihydrofolate reductase: RPIT_09480. Alternatively: Tetrahydrofolate + NADP+ <=> Dihydrofolate + NADPH + H+ (R00939, EC 1.5.1.3). Catalysed by dihydrofolate reductase: RPIT_09480.

Reaction sequence 37 (genes listed for only part of it)
1) L-Glutamate <=> L-Glutamyl-tRNA(Glu). tRNA(Glu) + L-Glutamate + ATP <=> L-Glutamyl-tRNA(Glu) + Diphosphate + AMP (R05578, EC 6.1.1.17). Catalysed by glutamyl-tRNA synthetase: RPIT_03000, RPIT_08020.
2) L-Glutamyl-tRNA(Glu) <=> (S)-4-Amino-5-oxopentanoate. L-Glutamyl-tRNA(Glu) + NADPH + H+ <=> (S)-4-Amino-5-oxopentanoate + tRNA(Glu) + NADP+ (R04109, EC 1.2.1.70). Catalysed by glutamyl-tRNA reductase: RPIT_04715.
3) (S)-4-Amino-5-oxopentanoate <=> 5-Aminolevulinate. 5-Aminolevulinate <=> (S)-4-Amino-5-oxopentanoate (R02272, EC 5.4.3.8). Catalysed by glutamate-1-semialdehyde 2,1-aminomutase: RPIT_04740.
4) 5-Aminolevulinate <=> Porphobilinogen. 2 5-Aminolevulinate <=> Porphobilinogen + 2 H2O (R00036, EC 4.2.1.24). Catalysed by porphobilinogen synthase: RPIT_04735.
5) Porphobilinogen <=> Hydroxymethylbilane. 4 Porphobilinogen + H2O <=> Hydroxymethylbilane + 4 Ammonia (R00084, EC 2.5.1.61). Catalysed by hydroxymethylbilane synthase: RPIT_04730, RPIT_04745.
6) Hydroxymethylbilane <=> Uroporphyrinogen III. Hydroxymethylbilane <=> Uroporphyrinogen III + H2O (R03165, EC 4.2.1.75). Catalysed by uroporphyrinogen III methyltransferase / synthase: RPIT_01700.
7) Uroporphyrinogen III <=> Coproporphyrinogen III. Uroporphyrinogen III <=> Coproporphyrinogen III + 4 CO2 (R03197, EC 4.1.1.37). Catalysed by uroporphyrinogen decarboxylase: RPIT_04720.
8) Coproporphyrinogen III <=> Protoporphyrinogen IX. Reaction R03220 or R06895. No gene is listed for this step.
9) Protoporphyrinogen IX <=> Protoporphyrin. Protoporphyrinogen IX + 3 Oxygen <=> Protoporphyrin + 3 Hydrogen peroxide (R03222, EC 1.3.3.4). Catalysed by protoporphyrinogen/coproporphyrinogen III oxidase: RPIT_04725. Alternatively: Protoporphyrinogen IX + 3 Quinone <=> Protoporphyrin + 3 Hydroquinone (R09489, EC 1.3.5.3). Catalysed by menaquinone-dependent protoporphyrinogen oxidase: RPIT_13320.
10) Protoporphyrin <=> Heme. Reaction R00310. No gene is listed for this step.

Reaction sequence 38
1) ADP <=> dADP. dADP + Thioredoxin disulfide + H2O <=> Thioredoxin + ADP (R02017, EC 1.17.4.1). Catalysed by ribonucleoside-diphosphate reductase alpha chain: RPIT_07020.
2) dADP <=> dATP. ATP + dADP <=> ADP + dATP (R01137, EC 2.7.4.6). Catalysed by nucleoside-diphosphate kinase: RPIT_08765.
3) New starting compound: GDP <=> dGDP. dGDP + Thioredoxin disulfide + H2O <=> GDP + Thioredoxin (R02019, EC 1.17.4.1). Catalysed by ribonucleoside-diphosphate reductase alpha chain: RPIT_07020.
4) dGDP <=> dGTP. ATP + dGDP <=> ADP + dGTP (R01857, EC 2.7.4.6). Catalysed by nucleoside-diphosphate kinase: RPIT_08765.
5) New starting compound: CDP <=> dCDP. dCDP + Thioredoxin disulfide + H2O <=> Thioredoxin + CDP (R02024, EC 1.17.4.1). Catalysed by ribonucleoside-diphosphate reductase alpha chain: RPIT_07020.
6) dCDP <=> dCTP. ATP + dCDP <=> ADP + dCTP (R02326, EC 2.7.4.6). Catalysed by nucleoside-diphosphate kinase: RPIT_08765.
7) New starting compound: UDP <=> dUDP. dUDP + Thioredoxin disulfide + H2O <=> Thioredoxin + UDP (R02018, EC 1.17.4.1). Catalysed by ribonucleoside-diphosphate reductase alpha chain: RPIT_07020.
8) dUDP <=> dUTP. ATP + dUDP <=> ADP + dUTP (R02331, EC 2.7.4.6). Catalysed by nucleoside-diphosphate kinase: RPIT_08765.

Reaction sequence 39 (genes listed for only part of it)
1) Oxaloacetate <=> Phosphoenolpyruvate. GTP + Oxaloacetate <=> GDP + Phosphoenolpyruvate + CO2 (R00431, EC 4.1.1.32). Catalysed by phosphoenolpyruvate carboxykinase (GTP): RPIT_01330. Alternatively: ITP + Oxaloacetate <=> IDP + Phosphoenolpyruvate + CO2 (R00726, EC 4.1.1.32). Catalysed by phosphoenolpyruvate carboxykinase (GTP): RPIT_01330.
2) Phosphoenolpyruvate <=> 2-Phospho-D-glycerate. Reaction R00658 (RPIT_10705), as in step 9 of reaction sequence 4.
3) 2-Phospho-D-glycerate <=> 3-Phospho-D-glycerate. Reaction R01518 (RPIT_11325, RPIT_11330), as in step 8 of reaction sequence 4.
4) 3-Phospho-D-glycerate <=> 3-Phospho-D-glyceroyl phosphate. Reaction R01512 (RPIT_04215), as in step 7 of reaction sequence 4.
5) 3-Phospho-D-glyceroyl phosphate <=> D-Glyceraldehyde 3-phosphate. Reaction R01061 (RPIT_04210), as in step 6 of reaction sequence 4.
6) D-Glyceraldehyde 3-phosphate <=> Glycerone phosphate. Reaction R01015 (RPIT_04220), as in step 5 of reaction sequence 4.
7) Glycerone phosphate + D-Glyceraldehyde 3-phosphate <=> D-Fructose 1,6-bisphosphate. Reaction R01068 (RPIT_09190, RPIT_11555), as in step 4 of reaction sequence 4.
8) D-Fructose 1,6-bisphosphate <=> D-Fructose 6-phosphate. Reaction R00762. No gene is listed for this step.

Reaction sequence 40 (genes listed for only part of it)
1) D-Glyceraldehyde 3-phosphate + Pyruvate <=> 1-Deoxy-D-xylulose 5-phosphate. Pyruvate + D-Glyceraldehyde 3-phosphate <=> 1-Deoxy-D-xylulose 5-phosphate + CO2 (R05636, EC 2.2.1.7). Catalysed by 1-deoxy-D-xylulose-5-phosphate synthase: RPIT_05620.
2) 1-Deoxy-D-xylulose 5-phosphate <=> 2-C-Methyl-D-erythritol 4-phosphate. 2-C-Methyl-D-erythritol 4-phosphate + NADP+ <=> 1-Deoxy-D-xylulose 5-phosphate + NADPH + H+ (R05688, EC 1.1.1.267). Catalysed by 1-deoxy-D-xylulose-5-phosphate reductoisomerase: RPIT_04535.
3) 2-C-Methyl-D-erythritol 4-phosphate <=> 4-(Cytidine 5'-diphospho)-2-C-methyl-D-erythritol. 2-C-Methyl-D-erythritol 4-phosphate + CTP <=> 4-(Cytidine 5'-diphospho)-2-C-methyl-D-erythritol + Diphosphate (R05633, EC 2.7.7.60). Catalysed by 2-C-methyl-D-erythritol 4-phosphate cytidylyltransferase: RPIT_11295.
4) 4-(Cytidine 5'-diphospho)-2-C-methyl-D-erythritol <=> 2-Phospho-4-(cytidine 5'-diphospho)-2-C-methyl-D-erythritol. 4-(Cytidine 5'-diphospho)-2-C-methyl-D-erythritol + ATP <=> 2-Phospho-4-(cytidine 5'-diphospho)-2-C-methyl-D-erythritol + ADP (R05634, EC 2.7.1.148). Catalysed by 4-diphosphocytidyl-2-C-methyl-D-erythritol kinase: RPIT_10945.
5) 2-Phospho-4-(cytidine 5'-diphospho)-2-C-methyl-D-erythritol <=> 2-C-Methyl-D-erythritol 2,4-cyclodiphosphate. 2-Phospho-4-(cytidine 5'-diphospho)-2-C-methyl-D-erythritol <=> 2-C-Methyl-D-erythritol 2,4-cyclodiphosphate + CMP (R05637, EC 4.6.1.12). Catalysed by 2-C-methyl-D-erythritol 2,4-cyclodiphosphate synthase: RPIT_11290.
6) 2-C-Methyl-D-erythritol 2,4-cyclodiphosphate <=> 1-Hydroxy-2-methyl-2-butenyl 4-diphosphate. 2-C-Methyl-D-erythritol 2,4-cyclodiphosphate + 2 Reduced ferredoxin <=> 1-Hydroxy-2-methyl-2-butenyl 4-diphosphate + H2O + 2 Oxidized ferredoxin (R08689, EC 1.17.7.1). Catalysed by (E)-4-hydroxy-3-methylbut-2-enyl-diphosphate synthase: RPIT_04545. Alternatively: 1-Hydroxy-2-methyl-2-butenyl 4-diphosphate + H2O + Oxidized flavodoxin <=> 2-C-Methyl-D-erythritol 2,4-cyclodiphosphate + Reduced flavodoxin (R10859, EC 1.17.7.3). Catalysed by (E)-4-hydroxy-3-methylbut-2-enyl-diphosphate synthase: RPIT_04545.
7) 1-Hydroxy-2-methyl-2-butenyl 4-diphosphate <=> Isopentenyl diphosphate. 1-Hydroxy-2-methyl-2-butenyl 4-diphosphate + 2 Reduced ferredoxin + 2 H+ <=> Isopentenyl diphosphate + 2 Oxidized ferredoxin + H2O (R05884, EC 1.17.7.4). Catalysed by 4-hydroxy-3-methylbut-2-en-1-yl diphosphate reductase: RPIT_10510.
8) Isopentenyl diphosphate <=> Dimethylallyl diphosphate. Reaction R01123. No gene is listed for this step.

Reaction sequence 41
1) L-Glutamine <=> Carbamoyl phosphate. 2 ATP + L-Glutamine + HCO3- + H2O <=> 2 ADP + Orthophosphate + L-Glutamate + Carbamoyl phosphate (R00575, EC 6.3.5.5). Catalysed by carbamoyl-phosphate synthase large subunit: carB (RPIT_06180); carbamoyl-phosphate synthase small subunit: RPIT_06185.
2) Carbamoyl phosphate <=> N-Carbamoyl-L-aspartate. Carbamoyl phosphate + L-Aspartate <=> Orthophosphate + N-Carbamoyl-L-aspartate (R01397, EC 2.1.3.2). Catalysed by aspartate carbamoyltransferase catalytic subunit: RPIT_08945.
3) N-Carbamoyl-L-aspartate <=> (S)-Dihydroorotate. (S)-Dihydroorotate + H2O <=> N-Carbamoyl-L-aspartate (R01993, EC 3.5.2.3). Catalysed by dihydroorotase: RPIT_08950.
4) (S)-Dihydroorotate <=> Orotate. (S)-Dihydroorotate + Fumarate <=> Orotate + Succinate (R01867, EC 1.3.98.1). Catalysed by dihydroorotate dehydrogenase (fumarate): RPIT_11090. Alternatively: (S)-Dihydroorotate + Quinone <=> Orotate + Hydroquinone (R01868, EC 1.3.5.2). Catalysed by dihydroorotate dehydrogenase: RPIT_06175.
5) Orotate + 5-Phospho-alpha-D-ribose 1-diphosphate <=> Orotidine 5'-phosphate. Orotidine 5'-phosphate + Diphosphate <=> Orotate + 5-Phospho-alpha-D-ribose 1-diphosphate (R01870, EC 2.4.2.10). Catalysed by orotate phosphoribosyltransferase: RPIT_11595.

Name of this pathway: Metabolic pathways - Tessaracoccus flavus
KEGG pathway tfl01100
